NAD metabolism in Klebsiella oxytoca 10 5248
Subsystem of AGORA2 Klebsiella oxytoca 10 5248, a genome-scale metabolic model of Klebsiella oxytoca 10 5248, version 2.01. It holds 18 reactions and 20 genes.
Reactions are grouped by the subsystem they have in other AGORA2 strains.

1. L-aspartate oxidase, EC 1.4.3.16
   L-aspartate + H2O + O2 -> Hydrogen peroxide + Ammonium + Oxaloacetate  (cytoplasm)
   Genes: HMPREF9692_RS04145
   MetaNetX MNXR81763

2. L-aspartate oxidase, EC 1.4.3.16
   L-aspartate + Fumarate -> H+ + Iminoaspartate + Succinate  (cytoplasm)

3. quinolinate synthase, EC 4.1.99.-
   Dihydroxyacetone phosphate + Iminoaspartate -> 2 H2O + phosphate + quinolinate(2-)  (cytoplasm)
   Genes: 883123.3.4784.peg
   MetaNetX MNXR84092

4. Nicotinate-Nucleotide Diphosphorylase (Carboxylating), EC 2.4.2.19
   2 H+ + 5-Phospho-alpha-D-ribose 1-diphosphate + quinolinate(2-) -> CO2 + Nicotinate D-ribonucleotide + Diphosphate  (cytoplasm)
   Genes: 883123.3.117.peg
   Rhea 12736; KEGG R03348; MetaNetX MNXR101980

5. Nicotinate-Nucleotide Adenylyltransferase, EC 2.7.7.1, 2.7.7.18
   ATP + H+ + Nicotinate D-ribonucleotide -> Deamino-NAD+ + Diphosphate  (cytoplasm)
   Genes: 883123.3.4887_4.peg
   Rhea 22863; KEGG R03005; MetaNetX MNXR101978

6. NAD synthase (nh3), EC 6.3.1.5, 6.3.5.1
   ATP + Deamino-NAD+ + Ammonium -> AMP + H+ + NAD+ + Diphosphate  (cytoplasm)
   Genes: 883123.3.4205.peg
   Rhea 21191; KEGG R00189; MetaNetX MNXR101897

7. Nicotinate-nucleotide dimethylbenzimidazole phosphoribosyltransferase, EC 2.4.2.21
   5,6-Dimethylbenzimidazole + Nicotinate D-ribonucleotide -> N1-(5-Phospho-alpha-D-ribosyl)-5,6-dimethylbenzimidazole + H+ + Nicotinate  (cytoplasm)
   Genes: HMPREF9692_RS02890
   MetaNetX MNXR3837

8. NAPRTase, EC 2.4.2.11
   H+ + Nicotinate + 5-Phospho-alpha-D-ribose 1-diphosphate -> Nicotinate D-ribonucleotide + Diphosphate  (cytoplasm)
   Genes: HMPREF9692_RS14275
   MetaNetX MNXR101910

9. Nicotinate D-Ribonucleotide Phosphohydrolase, EC 3.1.3.-, 3.1.3.5
   H2O + Nicotinate D-ribonucleotide -> Nicotinate D-ribonucleoside + phosphate  (cytoplasm)
   Genes: HMPREF9692_RS17580 or HMPREF9692_RS23590
   Rhea 30938; KEGG R03346; MetaNetX MNXR102027

10. nucleotide phosphatase, EC 2.4.2.1
   H+ + Nicotinate + alpha-D-Ribose 1-phosphate <-> Nicotinate D-ribonucleoside + phosphate  (cytoplasm)
   Genes: HMPREF9692_RS12990 or HMPREF9692_RS17215 or HMPREF9692_RS20570
   MetaNetX MNXR3856

11. L-aspartate oxidase, EC 1.4.3.16
   L-aspartate + O2 -> Hydrogen peroxide + H+ + Iminoaspartate  (cytoplasm)
   Genes: 883123.3.2436.peg
   MetaNetX MNXR81767

12. NAD Kinase, EC 2.7.1.23
   ATP + NAD+ -> ADP + H+ + NADP+  (cytoplasm)
   Genes: HMPREF9692_RS03960
   Rhea 18632; KEGG R00104; MetaNetX MNXR101882

13. NAD kinase (dTTP), EC 2.7.1.23
   dTTP + NAD+ -> dTDP + H+ + NADP+  (cytoplasm)
   Genes: HMPREF9692_RS03960
   MetaNetX MNXR94325

14. nicotinamide-nucleotide adenylyltransferase, EC 2.7.7.1, 2.7.7.18
   ATP + H+ + NMN -> NAD+ + Diphosphate  (cytoplasm)
   Genes: HMPREF9692_RS20545
   Rhea 21363; KEGG R00137; MetaNetX MNXR95841

15. NMN phosphatase, EC 3.1.3.2
   ADP + H+ + NMN -> ATP + N-Ribosylnicotinamide  (cytoplasm)
   Genes: HMPREF9692_RS20545
   MetaNetX MNXR4644

16. Purine-Nucleoside Phosphorylase, EC 2.4.2.-, 2.4.2.1
   phosphate + N-Ribosylnicotinamide <-> H+ + Nicotinamide + alpha-D-Ribose 1-phosphate  (cytoplasm)
   Genes: HMPREF9692_RS20570 or HMPREF9692_RS12990 or HMPREF9692_RS17215 or HMPREF9692_RS24435
   KEGG R02294; MetaNetX MNXR103048

17. nicotinamidase, EC 3.5.1.19
   H2O + Nicotinamide -> Nicotinate + Ammonium  (cytoplasm)
   Genes: HMPREF9692_RS12860
   MetaNetX MNXR83458

18. NAD(P) transhydrogenase (B-specific), EC 1.6.1.1
   NAD+ + NADPH <-> NADH + NADP+  (cytoplasm)
   Genes: HMPREF9692_RS23500 or HMPREF9692_RS09460 or HMPREF9692_RS09465
   MetaNetX MNXR3771